Cardiolipin Biosynthesis CL(14:0/a-17:0/i-19:0/22:0) (SMP0202865)

Organism: Homo sapiens
Category: Metabolic

Description
Cardiolipin (CL) is an important component of the inner mitochondrial membrane where it constitutes about 20% of the total lipid composition. It is essential for the optimal function of numerous enzymes that are involved in mitochondrial energy metabolism (Wikipedia). Cardiolipin biosynthesis occurs mainly in the mitochondria, but there also exists an alternative synthesis route for CDP-diacylglycerol that takes place in the endoplasmic reticulum. This second route may supplement this pathway. All membrane-localized enzymes are coloured dark green in the image. First, dihydroxyacetone phosphate (or glycerone phosphate) from glycolysis is used by the cytosolic enzyme glycerol-3-phosphate dehydrogenase [NAD(+)] to synthesize sn-glycerol 3-phosphate. Second, the mitochondrial outer membrane enzyme glycerol-3-phosphate acyltransferase esterifies an acyl-group to the sn-1 position of sn-glycerol 3-phosphate to form 1-acyl-sn-glycerol 3-phosphate (lysophosphatidic acid or LPA). Third, the enzyme 1-acyl-sn-glycerol-3-phosphate acyltransferase converts LPA into phosphatidic acid (PA or 1,2-diacyl-sn-glycerol 3-phosphate) by esterifying an acyl-group to the sn-2 position of the glycerol backbone. PA is then transferred to the inner mitochondrial membrane to continue cardiolipin synthesis. Fourth, magnesium-dependent phosphatidate cytidylyltransferase catalyzes the conversion of PA into CDP-diacylglycerol. Fifth, CDP-diacylglycerol--glycerol-3-phosphate 3-phosphatidyltransferase synthesizes phosphatidylglycerophosphate (PGP). Sixth, phosphatidylglycerophosphatase and protein-tyrosine phosphatase dephosphorylates PGP to form phosphatidylglycerol (PG). Last, cardiolipin synthase catalyzes the synthesis of cardiolipin by transferring a phosphatidyl group from a second CDP-diacylglycerol to PG. It requires a divalent metal cation cofactor.

References
PMID 16678169, PMID 21173190, PMID 22409430, PMID 16460752, PMID 24549054, PMID 7772607, PMID 14702039, PMID 17974005